. (ModelSEED/MicrobiomeNotebooks): Terpenoid backbone biosynthesis
Organism: Streptococcus thermophilus
8 reactions and 7 genes.
The model file names no subsystems; reactions are grouped by the subsystem or pathway that their identifiers have in BiGG, VMH, KEGG or MetaCyc, so a group may be only a fragment of its pathway.

reaction | equation | compartment | EC | gene rule | PMID
(R)-Mevalonate:NADP+ oxidoreductase (CoA acylating) | 2 NADPH + 2 H+ + HMG-CoA → 2 NADP + CoA + Mevalonic acid | cytosol | 1.1.1.34 | KJODLM_03785 | -
ATP:(R)-mevalonate 5-phosphotransferase | ATP + Mevalonic acid → ADP + H+ + 5-phosphomevalonate | cytosol | 2.7.1.36 | KJODLM_03675 | -
ATP:(R)-5-phosphomevalonate phosphotransferase | ATP + H+ + 5-phosphomevalonate → ADP + 5-diphosphomevalonate | cytosol | 2.7.4.2 | KJODLM_03685 | -
ATP:(R)-5-diphosphomevalonate carboxy-lyase (adding ATP; isopentenyl-diphosphate-forming) | ATP + 5-diphosphomevalonate → ADP + Phosphate + CO2 + Isopentenyldiphosphate | cytosol | 4.1.1.33 | KJODLM_03680 | -
Isopentenyl-diphosphate delta3-delta2-isomerase | Isopentenyldiphosphate ⇌ DMAPP | cytosol | 5.3.3.2 | KJODLM_03690 | -
Dimethylallyl-diphosphate:isopentenyl-diphosphate | Isopentenyldiphosphate + DMAPP → PPi + H+ + Geranyldiphosphate | cytosol | 2.5.1.1 | KJODLM_01535 | -
Geranyl-diphosphate:isopentenyl-diphosphate geranyltrans-transferase | Isopentenyldiphosphate + Geranyldiphosphate → PPi + H+ + Farnesyldiphosphate | cytosol | 2.5.1.10 | KJODLM_07125 | -
trans,trans-Farnesyl-diphosphate:isopentenyl-diphosphate farnesyltranstransferase | Isopentenyldiphosphate + Farnesyldiphosphate → Geranylgeranyl diphosphate + PPi + H+ | cytosol | 2.5.1.29 | - | -

Genes: KJODLM_03690, KJODLM_03785, KJODLM_03680, KJODLM_03675, KJODLM_03685, KJODLM_07125, KJODLM_01535